tsampler (dmccloskey/thermodynamics): Cell Envelope Biosynthesis
Organism: Escherichia coli str. K-12 substr. MG1655
13 reactions and 3 genes.

1. D-alanine-D-alanine ligase (reversible), EC 6.3.2.4
   ATP [cytosol] + 2 D-Alanine [cytosol] -> ADP [cytosol] + Phosphate [cytosol] + H+ [cytosol] + D-Alanyl-D-alanine [cytosol] + ALAALAr_plus
   Genes: ddlA or ddlB

2. CELLENV_1
   NADPH [cytosol] + Undecaprenyl diphosphate [cytosol] + 4 ATP [cytosol] + L-Alanine [cytosol] + L-Glutamate [cytosol] + H2O [cytosol] + D-Alanyl-D-alanine [cytosol] + meso-2,6-Diaminoheptanedioate [cytosol] + Phosphoenolpyruvate [cytosol] + 2 UDP-N-acetyl-D-glucosamine [cytosol] -> NADP+ [cytosol] + 4 ADP [cytosol] + 6 Phosphate [cytosol] + 5 H+ [cytosol] + Undecaprenyl-diphospho-N-acetylmuramoyl-(N-acetylglucosamine)-L-ala-D-glu-meso-2,6-diaminopimeloyl-D-ala-D-ala [cytosol] + UDP [cytosol] + UMP [cytosol] + CELLENV_1_plus

3. UTP-glucose-1-phosphate uridylyltransferase (irreversible), EC 2.7.7.64, 2.7.7.9
   UTP [cytosol] + H+ [cytosol] + D-Glucose 1-phosphate [cytosol] -> Diphosphate [cytosol] + UDPglucose [cytosol] + GALUi_plus
   Genes: galU

4. CELLENV_6
   3 NADPH [cytosol] + 3 NADH [cytosol] + 8 H+ [cytosol] + Acetoacetyl-ACP [cytosol] + 2 Malonyl-[acyl-carrier protein] [cytosol] -> 3 NADP+ [cytosol] + 3 NAD+ [cytosol] + 3 H2O [cytosol] + 2 CO2 [cytosol] + 2 acyl carrier protein [cytosol] + Octanoyl-ACP (n-C8:0ACP) [cytosol] + CELLENV_6_plus

5. CELLENV_11
   NADPH [cytosol] + 2 H+ [cytosol] + Malonyl-[acyl-carrier protein] [cytosol] + Octanoyl-ACP (n-C8:0ACP) [cytosol] -> NADP+ [cytosol] + H2O [cytosol] + CO2 [cytosol] + acyl carrier protein [cytosol] + trans-Dec-2-enoyl-[acyl-carrier protein] [cytosol] + CELLENV_11_plus

6. CELLENV_4
   NADPH [cytosol] + 2 NADH [cytosol] + 4 H+ [cytosol] + Malonyl-[acyl-carrier protein] [cytosol] + trans-Dec-2-enoyl-[acyl-carrier protein] [cytosol] -> NADP+ [cytosol] + 2 NAD+ [cytosol] + H2O [cytosol] + CO2 [cytosol] + acyl carrier protein [cytosol] + Dodecanoyl-ACP (n-C12:0ACP) [cytosol] + CELLENV_4_plus

7. CELLENV_9
   NADPH [cytosol] + 2 H+ [cytosol] + Malonyl-[acyl-carrier protein] [cytosol] + Dodecanoyl-ACP (n-C12:0ACP) [cytosol] -> NADP+ [cytosol] + CO2 [cytosol] + acyl carrier protein [cytosol] + (R)-3-Hydroxytetradecanoyl-[acyl-carrier protein] [cytosol] + CELLENV_9_plus

8. CELLENV_10
   NADH [cytosol] + H+ [cytosol] + (R)-3-Hydroxytetradecanoyl-[acyl-carrier protein] [cytosol] -> NAD+ [cytosol] + H2O [cytosol] + Myristoyl-ACP (n-C14:0ACP) [cytosol] + CELLENV_10_plus

9. CELLENV_3
   NADPH [cytosol] + NADH [cytosol] + 3 H+ [cytosol] + Malonyl-[acyl-carrier protein] [cytosol] + Myristoyl-ACP (n-C14:0ACP) [cytosol] -> NADP+ [cytosol] + NAD+ [cytosol] + H2O [cytosol] + CO2 [cytosol] + acyl carrier protein [cytosol] + Palmitoyl-ACP (n-C16:0ACP) [cytosol] + CELLENV_3_plus

10. CELLENV_7
   3 NADPH [cytosol] + 3 NADH [cytosol] + 9 H+ [cytosol] + 3 Malonyl-[acyl-carrier protein] [cytosol] + trans-Dec-2-enoyl-[acyl-carrier protein] [cytosol] -> 3 NADP+ [cytosol] + 3 NAD+ [cytosol] + 3 H2O [cytosol] + 3 CO2 [cytosol] + 3 acyl carrier protein [cytosol] + cis-hexadec-9-enoyl-[acyl-carrier protein] (n-C16:1) [cytosol] + CELLENV_7_plus

11. CELLENV_2
   NADPH [cytosol] + NADH [cytosol] + 3 H+ [cytosol] + Malonyl-[acyl-carrier protein] [cytosol] + cis-hexadec-9-enoyl-[acyl-carrier protein] (n-C16:1) [cytosol] -> NADP+ [cytosol] + NAD+ [cytosol] + H2O [cytosol] + CO2 [cytosol] + acyl carrier protein [cytosol] + cis-octadec-11-enoyl-[acyl-carrier protein] (n-C18:1) [cytosol] + CELLENV_2_plus

12. CELLENV_5
   L-Glutamine [cytosol] + Acetyl-CoA [cytosol] + UTP [cytosol] + D-Fructose 6-phosphate [cytosol] -> Diphosphate [cytosol] + L-Glutamate [cytosol] + CoA [cytosol] + UDP-N-acetyl-D-glucosamine [cytosol] + CELLENV_5_plus

13. CELLENV_8
   NADPH [cytosol] + dTTP [cytosol] + 2 H+ [cytosol] + D-Glucose 1-phosphate [cytosol] -> Diphosphate [cytosol] + NADP+ [cytosol] + H2O [cytosol] + dTDP-L-rhamnose [cytosol] + CELLENV_8_plus

Genes: ddlA, ddlB, galU